A KEGG organism pathway
Organism: Bacillus subtilis BSn5 (Prokaryotes > Bacteria > Bacilli > Bacillus)
The steps and any description are KEGG's general ones. This genome's genes are matched to them by orthology.
Only part of this genome's gene assignments is listed here.

## Reaction sequence 1
1. beta-D-Glucose 6-phosphate => D-Glucono-1,5-lactone 6-phosphate. beta-D-Glucose 6-phosphate + NADP+ <=> D-Glucono-1,5-lactone 6-phosphate + NADPH + H+ (R02736, EC 1.1.1.363, 1.1.1.49). Catalysed by glucose-6-phosphate 1-dehydrogenase: BSn5_02450. Alternatively: beta-D-Glucose 6-phosphate + NAD+ <=> D-Glucono-1,5-lactone 6-phosphate + NADH + H+ (R10907, EC 1.1.1.363). Catalysed by glucose-6-phosphate 1-dehydrogenase: BSn5_02450.
2. D-Glucono-1,5-lactone 6-phosphate => 6-Phospho-D-gluconate. D-Glucono-1,5-lactone 6-phosphate + H2O <=> 6-Phospho-D-gluconate (R02035, EC 3.1.1.31). Catalysed by 6-phosphogluconolactonase: BSn5_18530.
3. 6-Phospho-D-gluconate => D-Ribulose 5-phosphate. 6-Phospho-D-gluconate + NADP+ <=> D-Ribulose 5-phosphate + CO2 + NADPH + H+ (R01528, EC 1.1.1.44). Catalysed by 6-phosphogluconate dehydrogenase: BSn5_02460, BSn5_03440, BSn5_11050. Alternatively: 6-Phospho-D-gluconate + NAD+ <=> D-Ribulose 5-phosphate + CO2 + NADH + H+ (R10221, EC 1.1.1.343). Catalysed by 6-phosphogluconate dehydrogenase: BSn5_02460, BSn5_03440, BSn5_11050.
4. D-Ribulose 5-phosphate <=> D-Xylulose 5-phosphate (R01529, EC 5.1.3.1). Catalysed by ribulose-phosphate 3-epimerase: BSn5_20005.
5. From the product of step 3: D-Ribulose 5-phosphate <=> D-Ribose 5-phosphate. D-Ribose 5-phosphate <=> D-Ribulose 5-phosphate (R01056, EC 5.3.1.6). Catalysed by ribose 5-phosphate isomerase B: BSn5_09410.
6. D-Ribose 5-phosphate + D-Xylulose 5-phosphate <=> Sedoheptulose 7-phosphate + D-Glyceraldehyde 3-phosphate. Sedoheptulose 7-phosphate + D-Glyceraldehyde 3-phosphate <=> D-Ribose 5-phosphate + D-Xylulose 5-phosphate (R01641, EC 2.2.1.1). Catalysed by transketolase: BSn5_00275, BSn5_04080, BSn5_04085.
7. Sedoheptulose 7-phosphate + D-Glyceraldehyde 3-phosphate <=> D-Erythrose 4-phosphate + D-Fructose 6-phosphate (R08575, EC 2.2.1.2). Catalysed by transaldolase: BSn5_09505.
8. D-Erythrose 4-phosphate + D-Xylulose 5-phosphate <=> D-Fructose 6-phosphate + D-Glyceraldehyde 3-phosphate. D-Fructose 6-phosphate + D-Glyceraldehyde 3-phosphate <=> D-Erythrose 4-phosphate + D-Xylulose 5-phosphate (R01067, EC 2.2.1.1). Catalysed by transketolase: BSn5_00275, BSn5_04080, BSn5_04085.
9. D-Fructose 6-phosphate <=> alpha-D-Glucose 6-phosphate. alpha-D-Glucose 6-phosphate <=> D-Fructose 6-phosphate (R13199, EC 5.3.1.9). Catalysed by glucose-6-phosphate isomerase: pgi (BSn5_06560).
10. alpha-D-Glucose 6-phosphate <=> beta-D-Glucose 6-phosphate (R02739, EC 5.3.1.9). Catalysed by glucose-6-phosphate isomerase: pgi.

## Reaction sequence 2
1. D-Ribulose 5-phosphate + Formaldehyde <=> D-arabino-Hex-3-ulose 6-phosphate (R05338, EC 4.1.2.43). Catalysed by 3-hexulose-6-phosphate synthase: BSn5_13315.
2. D-arabino-Hex-3-ulose 6-phosphate <=> D-Fructose 6-phosphate (R05339, EC 5.3.1.27). Catalysed by 6-phospho-3-hexuloisomerase: BSn5_13310.
3. D-Fructose 6-phosphate => D-Fructose 1,6-bisphosphate. ATP + D-Fructose 6-phosphate <=> ADP + D-Fructose 1,6-bisphosphate (R00756, EC 2.7.1.11). Catalysed by 6-phosphofructokinase 1: BSn5_05425.
4. D-Fructose 1,6-bisphosphate <=> D-Glyceraldehyde 3-phosphate. D-Fructose 1,6-bisphosphate <=> Glycerone phosphate + D-Glyceraldehyde 3-phosphate (R01068, EC 4.1.2.13). Catalysed by fructose-bisphosphate aldolase, class II: BSn5_09510.

## Further reactions
  2-Dehydro-3-deoxy-6-phospho-D-gluconate <=> D-Glyceraldehyde 3-phosphate + Pyruvate (R05605, EC 4.1.2.14). Catalysed by 2-dehydro-3-deoxyphosphogluconate aldolase / (4S)-4-hydroxy-2-oxoglutarate aldolase: BSn5_01520.
  D-Ribose 5-phosphate <=> 5-Phospho-alpha-D-ribose 1-diphosphate. ATP + D-Ribose 5-phosphate <=> AMP + 5-Phospho-alpha-D-ribose 1-diphosphate (R01049, EC 2.7.6.1). Catalysed by ribose-phosphate pyrophosphokinase: BSn5_11825.
  2-Dehydro-3-deoxy-D-gluconate => 2-Dehydro-3-deoxy-6-phospho-D-gluconate. ATP + 2-Dehydro-3-deoxy-D-gluconate <=> ADP + 2-Dehydro-3-deoxy-6-phospho-D-gluconate (R01541, EC 2.7.1.45). Catalysed by 2-dehydro-3-deoxygluconokinase: BSn5_01525.
  D-Fructose 1,6-bisphosphate => D-Fructose 6-phosphate. D-Fructose 1,6-bisphosphate + H2O <=> D-Fructose 6-phosphate + Orthophosphate (R00762, EC 3.1.3.11). Catalysed by fructose-1,6-bisphosphatase II: glpX (BSn5_09495); fructose-1,6-bisphosphatase III: BSn5_11080.
  alpha-D-Glucose 6-phosphate <=> beta-D-Fructose 6-phosphate (R02740, EC 5.3.1.9). Catalysed by glucose-6-phosphate isomerase: pgi.
  D-Gluconic acid => 6-Phospho-D-gluconate. ATP + D-Gluconic acid <=> ADP + 6-Phospho-D-gluconate (R01737, EC 2.7.1.12). Catalysed by gluconokinase: BSn5_11040.
  D-Gluconic acid <=> 2-Keto-D-gluconic acid. D-Gluconic acid + NADP+ <=> 2-Keto-D-gluconic acid + NADPH + H+ (R01739, EC 1.1.1.215). Catalysed by glyoxylate/hydroxypyruvate/2-ketogluconate reductase: BSn5_08270.
  D-Ribose <=> D-Ribose 5-phosphate. ATP + D-Ribose <=> ADP + D-Ribose 5-phosphate (R01051, EC 2.7.1.15). Catalysed by ribokinase: BSn5_08880.
  alpha-D-Ribose 1-phosphate <=> D-Ribose 5-phosphate (R01057, EC 5.4.2.2, 5.4.2.7). Catalysed by phosphoglucomutase: BSn5_16535; phosphopentomutase: BSn5_02260.
  beta-D-Glucose <=> D-Glucono-1,5-lactone. beta-D-Glucose + NAD+ <=> D-Glucono-1,5-lactone + NADH + H+ (R01520, EC 1.1.1.47). Catalysed by glucose 1-dehydrogenase: BSn5_12995, BSn5_13570.
  beta-D-Glucose <=> D-Glucono-1,5-lactone. beta-D-Glucose + NADP+ <=> D-Glucono-1,5-lactone + NADPH + H+ (R01521, EC 1.1.1.47). Catalysed by glucose 1-dehydrogenase: BSn5_12995, BSn5_13570.
  2-Deoxy-D-ribose 1-phosphate <=> 2-Deoxy-D-ribose 5-phosphate (R02749, EC 5.4.2.7). Catalysed by phosphopentomutase: BSn5_02260.
  2-Deoxy-D-ribose 5-phosphate <=> D-Glyceraldehyde 3-phosphate. 2-Deoxy-D-ribose 5-phosphate <=> D-Glyceraldehyde 3-phosphate + Acetaldehyde (R01066, EC 4.1.2.4). Catalysed by deoxyribose-phosphate aldolase: BSn5_10740.
  Deoxyribose <=> 2-Deoxy-D-ribose 5-phosphate. 2-Deoxy-D-ribose 5-phosphate + ADP <=> Deoxyribose + ATP (R02750, EC 2.7.1.15). Catalysed by ribokinase: BSn5_08880.

Name of this pathway: Pentose phosphate pathway - Bacillus subtilis BSn5
KEGG pathway bsn00030
Class: Metabolism > Carbohydrate metabolism

The pentose phosphate pathway is a process of glucose turnover that produces NADPH as reducing equivalents and pentoses as essential parts of nucleotides. There are two different phases in the pathway. One is irreversible oxidative phase in which glucose-6P is converted to ribulose-5P by oxidative decarboxylation, and NADPH is generated. The other is reversible non-oxidative phase in which phosphorylated sugars are interconverted to generate xylulose-5P, ribulose-5P, and ribose-5P. Phosphoribosyl pyrophosphate (PRPP) formed from ribose-5P is an activated compound used in the biosynthesis of histidine and purine/pyrimidine nucleotides. This pathway map also shows the Entner-Doudoroff pathway where 6-P-gluconate is dehydrated and then cleaved into pyruvate and glyceraldehyde-3P.

## Modules complete in this genome
  Formaldehyde assimilation, ribulose monophosphate pathway (M00345)
  Pentose phosphate pathway (Pentose phosphate cycle) (M00004)
  PRPP biosynthesis, ribose-5P => PRPP (M00005)
  Pentose phosphate pathway, oxidative phase, glucose-6P => ribulose-5P (M00006)
  Pentose phosphate pathway, non-oxidative phase, fructose-6P => ribose-5P (M00007)
  Galacturonate degradation, bacteria, galacturonate => pyruvate + glyceraldehyde-3P (M00631)
